One subsystem of 997890.6 (emmamglass/PATHGENN), a genome-scale metabolic model of Bacteroides uniformis CL03T12C37: 59 reactions and 52 genes.
The model file names no subsystems; reactions are grouped by the subsystem or pathway that their identifiers have in BiGG, VMH, KEGG or MetaCyc, so a group may be only a fragment of its pathway.
The model names genes by KEGG entries, such as bun:Bun01g_22830. These are probably homologs, not this organism's own genes.

- 2',3'-Cyclic UMP + H2O <-> 3'-UMP + H+ in the cytosol. 2',3'-Cyclic UMP 3'-nucleotidohydrolase (EC 3.1.4.16), encoded by bun:Bun01g_22830 or ova:OBV_40530.
- H2O + 3'-UMP -> Uridine + Phosphate in the cytosol. 3'-nucleotidase (3'-UMP) (EC 3.1.3.6), encoded by bun:Bun01g_22830 or ova:OBV_40530.
- ITP + Uridine <-> H+ + IDP + UMP in the cytosol. ITP:uridine 5'-phosphotransferase (EC 2.7.1.48), encoded by bun:Bun01g_35540 or bhl:Bache_0960.
- ITP + Cytidine <-> CMP + H+ + IDP in the cytosol. ITP:cytidine 5'-phosphotransferase (EC 2.7.1.48), encoded by bun:Bun01g_35540 or bhl:Bache_0960.
- H2O + UMP -> Phosphate + Uridine in the cytosol. Rxnqt-4150 (EC 3.1.3.5), encoded by bun:Bun01g_02790 or bun:Bun01g_15380 or dun:FDZ78_08885 or sala:ESZ53_08050 or bis:DXK01_008870.
- Uridine + dUTP <-> H+ + UMP + dUDP in the cytosol. dUTP:uridine 5'-phosphotransferase (EC 2.7.1.48), encoded by bun:Bun01g_35540 or bhl:Bache_0960.
- ATP + H+ + UMP <-> ADP + UDP in the cytosol. Ump Kinase (EC 2.7.4.14, 2.7.4.22, 2.7.4.4), encoded by bun:Bun01g_14740 or bun:Bun01g_37640 or eel:EUBELI_01147.
- dGTP + Uridine <-> H+ + UMP + dGDP in the cytosol. dGTP:uridine 5'-phosphotransferase (EC 2.7.1.48), encoded by bun:Bun01g_35540 or bhl:Bache_0960.
- GTP + Uridine <-> GDP + H+ + UMP in the cytosol. GTP:uridine 5'-phosphotransferase (EC 2.7.1.48), encoded by bun:Bun01g_35540 or bhl:Bache_0960.
- UTP + Uridine <-> UDP + H+ + UMP in the cytosol. UTP:uridine 5'-phosphotransferase (EC 2.7.1.48), encoded by bun:Bun01g_35540 or bhl:Bache_0960.
- Uridine + dCTP <-> H+ + UMP + dCDP in the cytosol. dCTP:uridine 5'-phosphotransferase (EC 2.7.1.48), encoded by bun:Bun01g_35540 or bhl:Bache_0960.
- Uridine + TTP <-> H+ + UMP + dTDP in the cytosol. dTTP:uridine 5'-phosphotransferase (EC 2.7.1.48), encoded by bun:Bun01g_35540 or bhl:Bache_0960.
- ATP + Uridine <-> ADP + H+ + UMP in the cytosol. ATP:uridine 5'-phosphotransferase (EC 2.7.1.48), encoded by bun:Bun01g_35540 or bhl:Bache_0960.
- dATP + Uridine <-> H+ + UMP + dADP in the cytosol. dATP:uridine 5'-phosphotransferase (EC 2.7.1.48), encoded by bun:Bun01g_35540 or bhl:Bache_0960.
- dATP + Cytidine <-> CMP + H+ + dADP in the cytosol. dATP:cytidine 5'-phosphotransferase (EC 2.7.1.48), encoded by bun:Bun01g_35540 or bhl:Bache_0960.
- TTP + Cytidine <-> dTDP + CMP + H+ in the cytosol. dTTP:cytidine 5'-phosphotransferase (EC 2.7.1.48), encoded by bun:Bun01g_35540 or bhl:Bache_0960.
- CDP + trdrd <-> dCDP + H2O + trdox in the cytosol. 2'-Deoxycytidine diphosphate:oxidized-thioredoxin 2'-oxidoreductase (EC 1.17.4.1), encoded by bun:Bun01g_00030.
- dCTP + Cytidine <-> CMP + H+ + dCDP in the cytosol. dCTP:cytidine 5'-phosphotransferase (EC 2.7.1.48), encoded by bun:Bun01g_35540 or bhl:Bache_0960.
- ATP + H+ + dCMP <-> ADP + dCDP in the cytosol. Cytidylate Kinase (EC 2.7.4.14, 2.7.4.25), encoded by bun:Bun01g_37640 or eel:EUBELI_01147.
- UDP + trdrd <-> dUDP + H2O + trdox in the cytosol. 2'-Deoxyuridine 5'-diphosphate:oxidized-thioredoxin (EC 1.17.4.1), encoded by bun:Bun01g_00030.
- dUTP + Cytidine <-> CMP + H+ + dUDP in the cytosol. dUTP:cytidine 5'-phosphotransferase (EC 2.7.1.48), encoded by bun:Bun01g_35540 or bhl:Bache_0960.
- NADPH + H+ + trdox <-> NADP + trdrd in the cytosol. Thioredoxin Reductase (Nadph) (EC 1.6.4.5, 1.8.1.9), encoded by sfu:Sfum_3874 or myn:MyAD_13165 or bun:Bun01g_36510 or mkr:MKOR_10210 or tfa:BW733_11380 or git:C6V83_10585.
- CTP + trdrd <-> H2O + dCTP + trdox in the cytosol. 2'-Deoxyuridine 5'-Triphosphate:Oxydized-Thioredoxin 2'-Oxidoreductase (EC 1.17.4.2), encoded by cfm:BJL90_04050.
- UTP + trdrd <-> H2O + dUTP + trdox in the cytosol. 2'-Deoxyuridine 5'-Triphosphate:Oxydized-Thioredoxin 2'-Oxidoreductase (EC 1.17.4.2), encoded by cfm:BJL90_04050.
- dUTP + H2O -> PPi + 2 H+ + dUMP in the cytosol. Dutp Pyrophosphatase (EC 3.6.1.19, 3.6.1.23), encoded by bun:Bun01g_04330 or bun:Bun01g_08050 or bun:Bun01g_36390.
- 5-10-Methylenetetrahydrofolate + dUMP -> dTMP + Dihydrofolate in the cytosol. 5,10-Methylenetetrahydrofolate:dUMP C-methyltransferase (EC 2.1.1.45), encoded by bun:Bun01g_37510.
- Thymidine + ATP <-> dTMP + ADP + H+ in the cytosol. ATP:thymidine 5'-phosphotransferase (EC 2.7.1.21), encoded by bun:Bun01g_14450.
- H2O + dTMP -> Phosphate + Thymidine in the cytosol. 5'-nucleotidase (dTMP) (EC 3.1.3.35, 3.1.3.5), encoded by bun:Bun01g_02790 or bun:Bun01g_15380 or dun:FDZ78_08885 or sala:ESZ53_08050 or bis:DXK01_008870.
- ATP + H+ + dTMP -> ADP + dTDP in the cytosol. ATP:dTMP phosphotransferase (EC 2.7.4.12, 2.7.4.13, 2.7.4.9), no gene assigned.
- Deoxyuridine + ATP <-> ADP + H+ + dUMP in the cytosol. ATP:deoxyuridine 5'-phosphotransferase (EC 2.7.1.21), encoded by bun:Bun01g_14450.
- H2O + dUMP -> Phosphate + Deoxyuridine in the cytosol. 5'-Nucleotidase (Dump) (EC 3.1.3.5), encoded by bun:Bun01g_02790 or bun:Bun01g_15380 or dun:FDZ78_08885 or sala:ESZ53_08050 or bis:DXK01_008870.
- H2O + H+ + Deoxycytidine <-> NH3 + Deoxyuridine in the cytosol. Deoxycytidine aminohydrolase (EC 3.5.4.14, 3.5.4.5), encoded by bun:Bun01g_30310.
- Phosphate + Deoxyuridine <-> deoxyribose-1-phosphate + Uracil in the cytosol. deoxyuridine:orthophosphate 2-deoxy-D-ribosyltransferase (EC 2.4.2.1, 2.4.2.23, 2.4.2.3), encoded by bun:Bun01g_20530 or bun:Bun01g_17730.
- Uracil + PRPP -> PPi + H+ + UMP in the cytosol. UMP diphosphorylase (EC 2.4.2.9), encoded by lrg:LRHM_1404 or bun:Bun01g_05440.
- Phosphate + Uridine <-> Uracil + Ribose 1-phosphate in the cytosol. Uridine:Phosphate Alpha-D-Ribosyltransferase (EC 2.4.2.2, 2.4.2.3), encoded by bun:Bun01g_20530.
- H2O + H+ + dCMP <-> NH3 + dUMP in the cytosol. Dcmp Aminohydrolase (EC 3.5.4.12), encoded by bun:Bun01g_17190.
- dGTP + Cytidine <-> CMP + H+ + dGDP in the cytosol. dGTP:cytidine 5'-phosphotransferase (EC 2.7.1.48), encoded by bun:Bun01g_35540 or bhl:Bache_0960.
- H2O + H+ + Cytidine <-> NH3 + Uridine in the cytosol. Cytidine Deaminase (EC 3.5.4.5), encoded by bun:Bun01g_30310.
- 2',3'-Cyclic CMP + H2O <-> 3'-CMP + H+ in the cytosol. 2',3'-Cyclic CMP 3'-nucleotidohydrolase (EC 3.1.4.16), encoded by bun:Bun01g_22830 or ova:OBV_40530.
- H2O + 3'-CMP -> Cytidine + Phosphate in the cytosol. 3'-nucleotidase (3'-cMP) (EC 3.1.3.6), encoded by bun:Bun01g_22830 or ova:OBV_40530.
- UTP + Cytidine <-> UDP + CMP + H+ in the cytosol. UTP:cytidine 5'-phosphotransferase (EC 2.7.1.48), encoded by bun:Bun01g_35540 or bhl:Bache_0960.
- ATP + Cytidine <-> ADP + CMP + H+ in the cytosol. ATP:cytidine 5'-phosphotransferase (EC 2.7.1.-, 2.7.1.213, 2.7.1.48), encoded by bun:Bun01g_35540 or bhl:Bache_0960.
- GTP + Cytidine <-> GDP + CMP + H+ in the cytosol. GTP:cytidine 5'-phosphotransferase (EC 2.7.1.-, 2.7.1.48), encoded by bun:Bun01g_35540 or bhl:Bache_0960.
- Orotidylic acid + H+ -> UMP + CO2 in the cytosol. ODCase (EC 4.1.1.23), encoded by bun:Bun01g_16650.
- dCMP + H2O -> Deoxycytidine + Phosphate in the cytosol. 5'-Nucleotidase (Dcmp) (EC 3.1.3.-, 3.1.3.5), encoded by bun:Bun01g_02790 or bun:Bun01g_15380 or dun:FDZ78_08885 or sala:ESZ53_08050 or bis:DXK01_008870.
- H2O + CMP -> Phosphate + Cytidine in the cytosol. Cytidine-5'-Monophosphate Phosphohydrolase (EC 3.1.3.5, 3.1.3.91), encoded by bun:Bun01g_02790 or bun:Bun01g_15380 or dun:FDZ78_08885 or sala:ESZ53_08050 or bis:DXK01_008870.
- H2O + 2 ATP + L-Glutamine + H2CO3 -> Carbamoylphosphate + 2 ADP + Phosphate + L-Glutamate + 2 H+ in the cytosol. CARBPSYN-RXN (EC 6.3.5.5), encoded by bun:Bun01g_28840 or bun:Bun01g_28850 or haxi:HAALTHF_04080n or ctc:CTC_01706 or bun:Bun01g_01670.
- L-Aspartate + Carbamoylphosphate -> N-Carbamoyl-L-aspartate + Phosphate + H+ in the cytosol. ASPCARBTRANS-RXN (EC 2.1.3.2), encoded by bun:Bun01g_27040 or bun:Bun01g_27030.
- H+ + N-Carbamoyl-L-aspartate <-> H2O + S-Dihydroorotate in the cytosol. Dihydroorotase (EC 3.5.2.3), encoded by bun:Bun01g_21320.
- S-Dihydroorotate + O2 -> H2O2 + Orotate in the cytosol. Dihydroorotate Dehydrogenase (Ambiguous) (EC 1.3.3.1, 1.3.98.1), encoded by bun:Bun01g_31230.
- NAD + S-Dihydroorotate <-> NADH + H+ + Orotate in the cytosol. (S)-Dihydroorotate:Nad+ Oxidoreductase (EC 1.3.1.14, 1.3.3.2), encoded by mmh:Mmah_1462 or tsu:Tresu_2513 or bun:Bun01g_28160.
- PPi + H+ + Orotidylic acid <-> PRPP + Orotate in the cytosol. OPRT (EC 2.4.2.10), encoded by hhi:HAH_3077 or cohn:KCTCHS21_49200 or bun:Bun01g_03100.
- H2O + ATP + L-Glutamine + UTP -> ADP + Phosphate + L-Glutamate + CTP + 2 H+ in the cytosol. CTP synthase (EC 6.3.4.2), encoded by hhm:BN341_18130 or bun:Bun01g_26730.
- ATP + NH3 + UTP -> ADP + Phosphate + CTP + 2 H+ in the cytosol. Utp:Ammonia Ligase (Adp-Forming) (EC 6.3.4.2), encoded by hhm:BN341_18130 or bun:Bun01g_26730.
- 5-Methylcytosine + H2O + H+ <-> Thymine + NH3 in the cytosol. 5-Methylcytosine aminohydrolase (EC 3.5.4.1), encoded by loki:Lokiarch_40350.
- ATP + CMP + H+ <-> ADP + CDP in the cytosol. Cytidylate Kinase (EC 2.7.4.14, 2.7.4.25), encoded by bun:Bun01g_37640 or eel:EUBELI_01147.
- Hydracrylic acid + NADP <-> 3-Oxopropanoate + NADPH + H+ in the cytosol. 3-Hydroxypropionate:Nadp+ Oxidoreductase (EC 1.1.1.-, 1.1.1.298), encoded by bun:Bun01g_23610.
- H2O + CMP <-> Cytosine + alpha-D-Ribose 5-phosphate in the cytosol. Cytidine-5'-Monophosphate Phosphoribohydrolase (EC 3.2.2.10), encoded by mgra:A4G16_06225.
- Cytosine + H2O + H+ -> Uracil + NH3 in the cytosol. Cytosine aminohydrolase (EC 3.5.4.1), encoded by loki:Lokiarch_40350.

Subsystem: Pyrimidine metabolism